Cardiolipin Biosynthesis CL(11:0/12:0/19:0/24:0) (PW259360)

Organism: Mus musculus
Category: Metabolic
Propagated by homology from PW184860

Description:
Cardiolipin (CL) is an important component of the inner mitochondrial membrane where it constitutes about 20% of the total lipid composition. It is essential for the optimal function of numerous enzymes that are involved in mitochondrial energy metabolism (Wikipedia). Cardiolipin biosynthesis occurs mainly in the mitochondria, but there also exists an alternative synthesis route for CDP-diacylglycerol that takes place in the endoplasmic reticulum. This second route may supplement this pathway. All membrane-localized enzymes are coloured dark green in the image. First, dihydroxyacetone phosphate (or glycerone phosphate) from glycolysis is used by the cytosolic enzyme glycerol-3-phosphate dehydrogenase [NAD(+)] to synthesize sn-glycerol 3-phosphate. Second, the mitochondrial outer membrane enzyme glycerol-3-phosphate acyltransferase esterifies an acyl-group to the sn-1 position of sn-glycerol 3-phosphate to form 1-acyl-sn-glycerol 3-phosphate (lysophosphatidic acid or LPA). Third, the enzyme 1-acyl-sn-glycerol-3-phosphate acyltransferase converts LPA into phosphatidic acid (PA or 1,2-diacyl-sn-glycerol 3-phosphate) by esterifying an acyl-group to the sn-2 position of the glycerol backbone. PA is then transferred to the inner mitochondrial membrane to continue cardiolipin synthesis. Fourth, magnesium-dependent phosphatidate cytidylyltransferase catalyzes the conversion of PA into CDP-diacylglycerol. Fifth, CDP-diacylglycerol--glycerol-3-phosphate 3-phosphatidyltransferase synthesizes phosphatidylglycerophosphate (PGP). Sixth, phosphatidylglycerophosphatase and protein-tyrosine phosphatase dephosphorylates PGP to form phosphatidylglycerol (PG). Last, cardiolipin synthase catalyzes the synthesis of cardiolipin by transferring a phosphatidyl group from a second CDP-diacylglycerol to PG. It requires a divalent metal cation cofactor.